Gut microbiome atlas model msp_0048: Caprolactam degradation
Organism: [Eubacterium] sp. CAG:38 (metagenomic species pangenome msp_0048)
3 reactions.
The model file names no subsystems; reactions are grouped by the subsystem or pathway that their identifiers have in BiGG, VMH, KEGG or MetaCyc, so a group may be only a fragment of its pathway.

- NADH + H+ + Cyclohexanone => NAD + Hexalin in the cytosol. cyclohexanol:NAD+ oxidoreductase (EC 1.1.1.90, 1.1.1.245), no gene assigned.
- NADPH + H+ + 6-Oxohexanoate => NADP + 6-Hydroxyhexanoate in the cytosol. 6-Hydroxyhexanoate:NADP+ oxidoreductase (EC 1.1.1.2), no gene assigned.
- FADH2 + 5-Carboxy-2-pentenoyl-CoA => FAD + Adipyl-CoA in the cytosol. dicarboxylate acyl-coa dehydrogenase (c6:0) (EC 1.3.99.-), no gene assigned.